One subsystem of B_producta (DriesClose/Validation-PaRMMoSaHN), a genome-scale metabolic model of an organism or community that the file does not name: 22 reactions and 10 genes.

1. L-threo-3-Methylaspartate carboxy-aminomethylmutase, EC 5.4.99.1
   L-threo-3-Methylaspartate <-> L-Glutamate  (cytosol)
   Genes: OCPOBL_11330 and OCPOBL_11340

2. L-Leucine:2-oxoglutarate aminotransferase, EC 2.6.1.42
   2-Oxoglutarate + L-Leucine <-> L-Glutamate + 4MOP  (cytosol)
   Genes: OCPOBL_25670

3. L-Valine:2-oxoglutarate aminotransferase, EC 2.6.1.42
   2-Oxoglutarate + L-Valine <-> L-Glutamate + 3-Methyl-2-oxobutanoate  (cytosol)
   Genes: OCPOBL_25670

4. L-Isoleucine:2-oxoglutarate aminotransferase, EC 2.6.1.42
   2-Oxoglutarate + L-Isoleucine <-> L-Glutamate + 3MOP  (cytosol)
   Genes: OCPOBL_25670

5. (R)-2,3-Dihydroxy-3-methylbutanoate:NADP+ oxidoreductase (isomerizing), EC 1.1.1.86, 1.1.1.89
   NADP + (2R)-2,3-dihydroxy-3-methylbutanoate <-> H+ + NADPH + (2S)-2-hydroxy-2-methyl-3-oxobutanoate  (cytosol)
   Genes: OCPOBL_09750

6. (S)-2-Acetolactate pyruvate-lyase (carboxylating), EC 2.2.1.6, 4.1.3.18
   TPP + (2S)-2-hydroxy-2-methyl-3-oxobutanoate <-> Pyruvate + 2-Hydroxyethyl-ThPP  (cytosol)
   Genes: OCPOBL_03995 or OCPOBL_27655

7. pyruvate:pyruvate acetaldehydetransferase (decarboxylating), EC 2.2.1.6, 4.1.3.18
   H+ + 2 Pyruvate -> CO2 + ALCTT  (cytosol)
   Genes: OCPOBL_03995 or OCPOBL_27655

8. 2-Acetolactate pyruvate-lyase (carboxylating), EC 2.2.1.6, 4.1.3.18
   ALCTT + TPP <-> Pyruvate + 2-Hydroxyethyl-ThPP  (cytosol)
   Genes: OCPOBL_03995 or OCPOBL_27655

9. pyruvate:thiamin diphosphate acetaldehydetransferase (decarboxylating), EC 2.2.1.6, 4.1.3.18
   H+ + Pyruvate + TPP -> CO2 + 2-Hydroxyethyl-ThPP  (cytosol)
   Genes: OCPOBL_03995 or OCPOBL_27655

10. (S)-2-Aceto-2-hydroxybutanoate pyruvate-lyase (carboxylating), EC 2.2.1.6, 4.1.3.18
   2-Hydroxyethyl-ThPP + 2-Oxobutyrate <-> TPP + 2-Aceto-2-hydroxybutanoate  (cytosol)
   Genes: OCPOBL_03995 or OCPOBL_27655

11. (S)-2-Aceto-2-hydroxybutanoate:NADP+ oxidoreductase (isomerizing), EC 1.1.1.86, 1.1.1.89
   2-Aceto-2-hydroxybutanoate <-> (R)-3-Hydroxy-3-methyl-2-oxopentanoate  (cytosol)
   Genes: OCPOBL_09750

12. (R)-2,3-Dihydroxy-3-methylpentanoate:NADP+ oxidoreductase (isomerizing), EC 1.1.1.86, 1.1.1.89
   NADP + 2,3-Dihydroxy-3-methylvalerate <-> H+ + NADPH + (R)-3-Hydroxy-3-methyl-2-oxopentanoate  (cytosol)
   Genes: OCPOBL_09750

13. ketol-acid reductoisomerase (2-Acetolactate), EC 1.1.1.86, 1.1.1.89
   H+ + NADPH + 2-Aceto-2-hydroxybutanoate <-> NADP + 2,3-Dihydroxy-3-methylvalerate  (cytosol)
   Genes: OCPOBL_09750

14. (R)-2,3-Dihydroxy-3-methylpentanoate hydro-lyase, EC 4.2.1.9
   2,3-Dihydroxy-3-methylvalerate -> H2O + 3MOP  (cytosol)
   Genes: OCPOBL_03990 or OCPOBL_16680 or OCPOBL_18315 or OCPOBL_24255

15. dihydroxy-acid dehydratase (2,3-dihydroxy-3-methylpentanoate), EC 4.2.1.9
   2,3-Dihydroxy-3-methylvalerate -> H2O + (R)-2-Oxo-3-methylpentanoate  (cytosol)
   Genes: OCPOBL_03990 or OCPOBL_16680 or OCPOBL_18315 or OCPOBL_24255

16. pyruvate:2-oxobutanoate acetaldehydetransferase (decarboxylating), EC 2.2.1.6, 4.1.3.18
   H+ + Pyruvate + 2-Oxobutyrate -> CO2 + 2-Aceto-2-hydroxybutanoate  (cytosol)
   Genes: OCPOBL_03995 or OCPOBL_27655

17. pyruvate:pyruvate acetaldehydetransferase (decarboxylating), EC 2.2.1.6, 4.1.3.18
   H+ + 2 Pyruvate -> CO2 + (2S)-2-hydroxy-2-methyl-3-oxobutanoate  (cytosol)
   Genes: OCPOBL_03995 or OCPOBL_27655

18. (S)-2-Acetolactate methylmutase, EC 1.1.1.86, 1.1.1.89
   (2S)-2-hydroxy-2-methyl-3-oxobutanoate <-> 2-Oxo-3-hydroxyisovalerate  (cytosol)
   Genes: OCPOBL_09750

19. (R)-2,3-Dihydroxy-3-methylbutanoate:NADP+ oxidoreductase (isomerizing), EC 1.1.1.86, 1.1.1.89
   NADP + 2,3-Dihydroxy-isovalerate <-> H+ + NADPH + 2-Oxo-3-hydroxyisovalerate  (cytosol)
   Genes: OCPOBL_09750

20. 2,3-Dihydroxy-3-methylbutanoate:NADP+ oxidoreductase (isomerizing), EC 1.1.1.86, 1.1.1.89
   H+ + ALCTT + NADPH -> NADP + 2,3-Dihydroxy-isovalerate  (cytosol)
   Genes: OCPOBL_09750

21. 2,3-Dihydroxy-3-methylbutanoate hydro-lyase, EC 4.2.1.9
   2,3-Dihydroxy-isovalerate -> H2O + 3-Methyl-2-oxobutanoate  (cytosol)
   Genes: OCPOBL_03990 or OCPOBL_16680 or OCPOBL_18315 or OCPOBL_24255

22. (R)-2,3-Dihydroxy-3-methylbutanoate hydro-lyase, EC 4.2.1.9
   (2R)-2,3-dihydroxy-3-methylbutanoate -> H2O + 3-Methyl-2-oxobutanoate  (cytosol)
   Genes: OCPOBL_03990 or OCPOBL_16680 or OCPOBL_18315 or OCPOBL_24255

Subsystem: L-isoleucine biosynthesis III